Path2Models BMID000000141018: Pentose and glucuronate interconversions
Organism: Bifidobacterium longum subsp. longum KACC 91563
9 reactions and 10 genes.
The model assigns no subsystems; reactions are grouped by the KEGG pathway of their KEGG reaction, so a group may be only a fragment of its pathway. Arrows are two-way because the pipeline did not curate directions.

reaction | equation | compartment | EC | gene rule | PMID
MNXR4653_i: D-Ribulose-5-phosphate 3-epimerase | D-xylulose 5-phosphate(2-) <=> D-ribulose 5-phosphate(2-) | intracellular | 5.1.3.1 | BLNIAS_01449 | -
MNXR59258_i: beta-D-glucuronoside glucuronosohydrolase | acceptor beta-D-glucuronoside + H2O <=> D-glucopyranuronate + a primary alcohol | intracellular | 3.2.1.31 | BLNIAS_01980 | -
MNXR765_i: L-Arabinose aldose-ketose-isomerase | L-arabinopyranose <=> L-Ribulose | intracellular | 5.3.1.4 | BLNIAS_02305 | -
MNXR4588_i: L-ribulose-5-phosphate 4-epimerase | D-xylulose 5-phosphate(2-) <=> L-ribulose 5-phosphate(2-) | intracellular | 5.1.3.4 | BLNIAS_02307 | -
MNXR35620_i: ATP:D-xylulose 5-phosphotransferase | H(+) + D-xylulose 5-phosphate(2-) + ADP <=> ATP + D-Xylulose | intracellular | 2.7.1.17 | BLNIAS_00520 or BLNIAS_00948 | -
MNXR32599_i: Xylitol:NAD+ 2-oxidoreductase (D-xylulose-forming) | H(+) + NADH(2-) + D-Xylulose <=> xylitol + NAD(+) | intracellular | 1.1.1.9 | BLNIAS_00276 | -
MNXR32596_i: D-xylose aldose-ketose-isomerase | D-xylose <=> D-Xylulose | intracellular | 5.3.1.5 | BLNIAS_00502 | -
MNXR37123_i: UTP:alpha-D-glucose-1-phosphate uridylyltransferase | H(+) + diphosphate(3-) + UDP-D-glucose(2-) <=> H(+) + UTP (3-) + alpha-D-glucose 1-phosphate(2-) | intracellular | 2.7.7.9 | BLNIAS_01400 | -
MNXR35715_i: Pectin pectylhydrolase | H2O + a pectin <=> methanol + Pectate | intracellular | 3.1.1.11 | BLNIAS_02814 | -

Genes: BLNIAS_01449, BLNIAS_01980, BLNIAS_02305, BLNIAS_02307, BLNIAS_00520, BLNIAS_00948, BLNIAS_00276, BLNIAS_00502, BLNIAS_01400, BLNIAS_02814